dec_sp_cf (Porthmeus/MeMoMe): (04) ETC- hydrogenase (Hup)
Organism: an organism or community that the file does not name
9 reactions.

- H2 [periplasm] + cytochrome-bd-ox [compartment i] -> 2 H+ [periplasm] + cytochrome-bd-red [compartment i]. hydrogen:cytochrome b reductase, no gene assigned. Half reaction: RXN0-5256
- Menaquinol 8 [compartment i] + cytochrome-bd-ox [compartment i] <-> 2 H+ [cytosol] + Menaquinone 8 [compartment i] + cytochrome-bd-red [compartment i]. cytochrome-bd reductase (menaquinol: 2 protons), no gene assigned. Half reaction: RXN0-5256
- NADP + H2 <-> NADPH + H+ in the cytosol. hydrogen:NADP+ oxidoreductase (EC 1.12.1.3), no gene assigned. Closed in the default model.
- NAD + H2 -> NADH + H+ in the cytosol. Hydrogen:NAD+ oxidoreductase (EC 1.12.1.2, 1.12.1.5), no gene assigned. KC added; hypothesis testing Closed in the default model.
- 2 Reducedferredoxin + H+ + NADP -> NADPH + 2 Oxidizedferredoxin in the cytosol. FNOR2 (EC 1.18.1.2), no gene assigned. Closed in the default model.
- NAD + 2 Oxidizedferredoxin + 2 H2 <-> NADH + 3 H+ + 2 Reducedferredoxin in the cytosol. hydrogen:NAD+, ferredoxin oxidoreductase (EC 1.12.1.4), no gene assigned. KC added; hypothesis testing Closed in the default model.
- NAD + 2 Reducedferredoxin + H+ -> NADH + 2 Oxidizedferredoxin in the cytosol. Ferredoxin:NAD oxidoreductase (EC 1.18.1.3), no gene assigned. KC added; hypothesis testing Closed in the default model.
- NADP + 2 Oxidizedferredoxin + 2 H2 <-> NADPH + 3 H+ + 2 Reducedferredoxin in the cytosol. hydrogen:NADP+, ferredoxin oxidoreductase (EC 1.12.1.4), no gene assigned. KC added; hypothesis testing Closed in the default model.
- H+ + 2 NADP + NADH + 2 Reducedferredoxin <-> NAD + 2 NADPH + 2 Oxidizedferredoxin in the cytosol. Electron Bifurcating ferredoxin:NADH:NADP, no gene assigned. Closed in the default model.